One subsystem of Roseibacterium-elongatum (paromita98/RECONSTRUCTION-OF-GENOME-SCALE-METABOLIC-MODEL), a genome-scale metabolic model of Roseicyclus elongatus: 21 reactions and 2 genes.

1. Ethanol:NAD+ oxidoreductase, EC 1.1.1.1
   NAD + Ethanol ⇌ H+ + NADH + Acetaldehyde  (cytosol)
   KEGG R00754; MetaNetX MNXR95725

2. Glycerol:NAD+ oxidoreductase, EC 1.1.1.1
   NAD + Glycerol ⇌ H+ + NADH + D-Glyceraldehyde  (cytosol)
   KEGG R01036; MetaNetX MNXR95709

3. L-Leucine:2-oxoglutarate aminotransferase, EC 2.6.1.42
   2-Oxoglutarate + L-Leucine ⇌ L-Glutamate + 4MOP  (cytosol)
   Genes: NZ_CP004372_1_1203467_1204297
   KEGG R01090; MetaNetX MNXR96229

4. L-Valine:2-oxoglutarate aminotransferase, EC 2.6.1.42
   2-Oxoglutarate + L-Valine ⇌ L-Glutamate + 3-Methyl-2-oxobutanoate  (cytosol)
   Genes: NZ_CP004372_1_1203467_1204297
   KEGG R01214; MetaNetX MNXR96230

5. L-Isoleucine:2-oxoglutarate aminotransferase, EC 2.6.1.42
   2-Oxoglutarate + L-Isoleucine ⇌ L-Glutamate + 3MOP  (cytosol)
   Genes: NZ_CP004372_1_1203467_1204297
   KEGG R02199; MetaNetX MNXR96228

6. (3S)-3-Methyl-2-oxopentanoate carboxy-lyase, EC 4.1.1.72
   H+ + 3MOP → CO2 + 2-Methylbutanal  (cytosol)
   KEGG R03894; MetaNetX MNXR94925

7. Retinol:NAD+ oxidoreductase, EC 1.1.1.105
   NAD + Retinol ⇌ H+ + NADH + Retinal  (cytosol)
   Genes: NZ_CP004372_1_1499462_1498662
   KEGG R02124; MetaNetX MNXR103439

8. Propane-1,3-diol:NAD+ 1-oxidoreductase, EC 1.1.1.1
   H+ + NADH + Propanal ⇌ NAD + Optal  (cytosol)
   KEGG R02377; MetaNetX MNXR95727

9. Phenylethylalcohol:NAD+ oxidoreductase, EC 1.1.1.1
   NAD + 2-phenylethanol ⇌ H+ + NADH + alpha-Tolualdehyde  (cytosol)
   KEGG R02611; MetaNetX MNXR95722

10. 4-Hydroxyphenylethanol:NAD+ oxidoreductase, EC 1.1.1.1
   NAD + Tyrosol ⇌ H+ + NADH + 4-Hydroxyphenylacetaldehyde  (cytosol)
   KEGG R04304; MetaNetX MNXR108795

11. rxn03282, EC 1.1.1.1
   NAD + 5beta-Cholestane-3alpha,7alpha,26-triol ⇌ H+ + NADH + 3alpha,7alpha-Dihydroxy-5beta-cholestan-26-al  (cytosol)
   KEGG R04805; MetaNetX MNXR109129

12. 3,4-Dihydroxyphenylethyleneglycol:NAD+ oxidoreductase, EC 1.1.1.1
   NAD + 3,4-Dihydroxyphenylethyleneglycol ⇌ H+ + NADH + 3,4-Dihydroxymandelaldehyde  (cytosol)
   KEGG R04880; MetaNetX MNXR94833

13. 3-Methylbutanol:NAD(P) oxidoreductase, EC 1.1.1.1
   NAD + Isoamyl alcohol ⇌ H+ + NADH + 3-Methylbutanal  (cytosol)
   MetaNetX MNXR95720

14. 1-hydroxymethylnaphthalene:NAD+ oxidoreductase, EC 1.1.1.1
   NAD + 1-Naphthalenemethanol ⇌ H+ + NADH + 1-Naphthaldehyde  (cytosol)
   KEGG R06917; MetaNetX MNXR110642

15. (2-naphthyl)methanol:NAD+ oxidoreductase, EC 1.1.1.1
   NAD + (2-Naphthyl)methanol ⇌ H+ + NADH + 2-Naphthaldehyde  (cytosol)
   KEGG R06927; MetaNetX MNXR110652

16. Trichloroethanol:NAD+ oxidoreductase, EC 1.1.1.1
   H+ + NADH + Chloral hydrate → H2O + NAD + Trichloroethanol  (cytosol)
   KEGG R07105; MetaNetX MNXR110813

17. alcophosphamide:NAD+ oxidoreductase, EC 1.1.1.1
   H+ + NADH + Aldophosphamide ⇌ NAD + Alcophosphamide  (cytosol)
   KEGG R08281; MetaNetX MNXR111836

18. 2-phenyl-1,3-propanediol monocarbamate:NAD+ oxidoreductase, EC 1.1.1.1
   NAD + 2-Phenyl-1,3-propanediol monocarbamate ⇌ H+ + NADH + 3-Carbamoyl-2-phenylpropionaldehyde  (cytosol)
   KEGG R08306; MetaNetX MNXR111858

19. 4-hydroxy-5-phenyltetrahydro-1,3-oxazin-2-one:NAD+ oxidoreductase, EC 1.1.1.1
   NAD + 4-Hydroxy-5-phenyltetrahydro-1,3-oxazin-2-one ⇌ H+ + NADH + 5-Phenyl-1,3-oxazinane-2,4-dione  (cytosol)
   KEGG R08310; MetaNetX MNXR111862

20. trans-3-Chloro-2-propene-1-ol:NAD+ oxidoreductase, EC 1.1.1.1
   NAD + trans-3-Chloro-2-propene-1-ol ⇌ H+ + NADH + 3-Chloroallyl aldehyde  (cytosol)
   KEGG R05233; MetaNetX MNXR109409

21. cis-3-Chloro-2-propene-1-ol:NAD+ oxidoreductase, EC 1.1.1.1
   NAD + cis-3-Chloro-2-propene-1-ol ⇌ H+ + NADH + cis-3-Chloroallyl aldehyde  (cytosol)
   KEGG R05234; MetaNetX MNXR109410

Genes: NZ_CP004372_1_1203467_1204297, NZ_CP004372_1_1499462_1498662

Subsystem: L-leucine degradation III